Cardiolipin Biosynthesis CL(18:4(6Z,9Z,12Z,15Z)/20:5(5Z,8Z,11Z,14Z,17Z)/18:1(9Z)/18:2(9Z,12Z)) (PW221998)

Organism: Homo sapiens
Category: Metabolic

Summary:
Cardiolipin (CL) is an important component of the inner mitochondrial membrane where it constitutes about 20% of the total lipid composition. It is essential for the optimal function of numerous enzymes that are involved in mitochondrial energy metabolism (Wikipedia). Cardiolipin biosynthesis occurs mainly in the mitochondria, but there also exists an alternative synthesis route for CDP-diacylglycerol that takes place in the endoplasmic reticulum. This second route may supplement this pathway. All membrane-localized enzymes are coloured dark green in the image. First, dihydroxyacetone phosphate (or glycerone phosphate) from glycolysis is used by the cytosolic enzyme glycerol-3-phosphate dehydrogenase [NAD(+)] to synthesize sn-glycerol 3-phosphate. Second, the mitochondrial outer membrane enzyme glycerol-3-phosphate acyltransferase esterifies an acyl-group to the sn-1 position of sn-glycerol 3-phosphate to form 1-acyl-sn-glycerol 3-phosphate (lysophosphatidic acid or LPA). Third, the enzyme 1-acyl-sn-glycerol-3-phosphate acyltransferase converts LPA into phosphatidic acid (PA or 1,2-diacyl-sn-glycerol 3-phosphate) by esterifying an acyl-group to the sn-2 position of the glycerol backbone. PA is then transferred to the inner mitochondrial membrane to continue cardiolipin synthesis. Fourth, magnesium-dependent phosphatidate cytidylyltransferase catalyzes the conversion of PA into CDP-diacylglycerol. Fifth, CDP-diacylglycerol--glycerol-3-phosphate 3-phosphatidyltransferase synthesizes phosphatidylglycerophosphate (PGP). Sixth, phosphatidylglycerophosphatase and protein-tyrosine phosphatase dephosphorylates PGP to form phosphatidylglycerol (PG). Last, cardiolipin synthase catalyzes the synthesis of cardiolipin by transferring a phosphatidyl group from a second CDP-diacylglycerol to PG. It requires a divalent metal cation cofactor.

Reactions among these elements:
1. Dihydroxyacetone phosphate + NADH => Glycerol 3-phosphate + NAD; enzyme: Glycerol-3-phosphate dehydrogenase [NAD(+)], cytoplasmic (GPD1)
2. Stearidonoyl-CoA + Glycerol 3-phosphate => Coenzyme A + LysoPA(18:4(6Z,9Z,12Z,15Z)/0:0); enzyme: Glycerol-3-phosphate acyltransferase (GPAM)
3. LysoPA(18:4(6Z,9Z,12Z,15Z)/0:0) + Eicosapentaenoyl-CoA => Coenzyme A + PA(18:4(6Z,9Z,12Z,15Z)/20:5(5Z,8Z,11Z,14Z,17Z)); enzyme: 1-Acyl-sn-glycerol-3-phosphate acyltransferase epsilon

Proteins:
Glycerol-3-phosphate dehydrogenase [NAD(+)], cytoplasmic (GPD1, P21695); 1-Acyl-sn-glycerol-3-phosphate acyltransferase epsilon (AGPAT5, Q9NUQ2); Phosphatidate cytidylyltransferase 2 (CDS2, O95674); CDP-diacylglycerol--glycerol-3-phosphate 3-phosphatidyltransferase, mitochondrial (PGS1, Q32NB8); Phosphatidylglycerophosphatase and protein-tyrosine phosphatase 1 (PTPMT1, Q8WUK0); Cardiolipin synthase (CRLS1, Q9UJA2); Glycerol-3-phosphate acyltransferase

Genes in the diagram:
GPAM

Metabolites:
CDP-DG(18:1(9Z)/18:2(9Z,12Z)); Coenzyme A; Cytidine monophosphate; Cytidine triphosphate; Dihydroxyacetone phosphate; Eicosapentaenoyl-CoA; Glycerol 3-phosphate; Hydrogen Ion; LysoPA(18:4(6Z,9Z,12Z,15Z)/0:0); NAD; NADH; PA(18:4(6Z,9Z,12Z,15Z)/20:5(5Z,8Z,11Z,14Z,17Z)); PG(16:0/16:0); Phosphate; Pyrophosphate; Stearidonoyl-CoA; Water

References:
PMID 16678169, PMID 21173190, PMID 22409430, PMID 16460752